Citric Acid Cycle in an organism or community that the file does not name
Subsystem of SRR9274845.asm1 (Gibbons-Lab/2021_microbiome_course_data), a genome-scale metabolic model of an organism or community that the file does not name. It holds 15 reactions and 15 genes.
The model file names no subsystems; reactions are grouped by the subsystem or pathway that their identifiers have in BiGG, VMH, KEGG or MetaCyc, so a group may be only a fragment of its pathway.

- FADH2 + Fumarate => FAD + Succinate in the cytosol. FRD (EC 1.3.5.1), encoded by k141_4_232.
- ATP + CoA + Succinate <=> ADP + Phosphate + Succinyl-CoA in the cytosol. Succinyl-CoA synthetase (ADP-forming) (EC 6.2.1.5), encoded by k141_4_279.
- Fumarate + Menaquinol 8 => Menaquinone 8 + Succinate in the cytosol. Fumarate reductase, encoded by k141_4_232.
- 2-Demethylmenaquinol 8 + Fumarate => 2-Demethylmenaquinone 8 + Succinate in the cytosol. Fumarate reductase (EC 1.3.99.1), encoded by k141_4_232.
- Fumarate + H2O <=> L-Malate in the cytosol. Fumarase (EC 4.2.1.2), encoded by k141_107_36 or k141_112_143.
- L-Malate + NAD+ <=> H+ + NADH + Oxaloacetate in the cytosol. Malate dehydrogenase (EC 1.1.1.299, 1.1.1.37), encoded by k141_116_29.
- Acetyl-CoA + H2O + Oxaloacetate => Citrate + CoA + H+ in the cytosol. Citrate synthase (EC 2.3.3.1, 2.3.3.16, 2.3.3.3), encoded by k141_112_43.
- Citrate <=> Isocitrate in the cytosol. Aconitate hydratase (EC 4.2.1.3), encoded by k141_112_45 or (k141_92_4 and k141_92_5).
- Cis-Aconitate + H2O <=> Isocitrate in the cytosol. Aconitase (half-reaction B, Isocitrate hydro-lyase) (EC 4.2.1.3), encoded by k141_112_45.
- Isocitrate + NADP+ <=> 2-Oxoglutarate + CO2 + NADPH in the cytosol. Isocitrate dehydrogenase (NADP) (EC 1.1.1.42), encoded by k141_112_44.
- 2-Oxoglutarate + CoA + NAD+ => CO2 + NADH + Succinyl-CoA in the cytosol. 2-Oxogluterate dehydrogenase (EC 1.2.1.52, 1.2.4.2, 1.8.1.4, 2.3.1.61), encoded by k141_4_227.
- 2-Oxoglutarate + CoA + 2 Oxidized ferredoxin => CO2 + 2 Reduced ferredoxin + H+ + Succinyl-CoA in the cytosol. MNXR84838, encoded by k141_4_100 and k141_4_101.
- 2-Oxoglutarate + H+ => CO2 + Succinic semialdehyde in the cytosol. 2 oxoglutarate decarboxylase (EC 4.1.1.71), encoded by k141_77_160.
- Citrate <=> Cis-Aconitate + H2O in the cytosol. Aconitase (half-reaction A, Citrate hydro-lyase) (EC 4.2.1.3), encoded by k141_112_45.
- FADH2 + Fumarate => FAD + Succinate in the cytosol. Succinate dehydrogenase (EC 1.3.5.1), encoded by k141_27_57 or k141_4_232.